Teichoic acid biosynthesis - Gordonia sp. X0973
KEGG pathway goo00552
Organism: Gordonia sp. X0973 (Prokaryotes > Bacteria > Actinomycetota > Gordonia)
Genes are placed on KEGG's reference pathway by orthology. The organism may not use every step.
Only part of this genome's gene assignments is listed here.
Class: Metabolism > Glycan biosynthesis and metabolism

Teichoic acids (TAs) are a class of cell surface glycopolymers found in the cell wall of Gram-positive bacteria. They are anionic polymers consisting of glycerol phosphate (GroP) or ribitol phosphate (RboP) repeat units linked by phosphodiester bonds. There are two types of teichoic acids: wall teichoic acid (WTA), which is attached to peptidoglycan by a disaccharide linkage unit, and lipoteichoic acid (LTA), which is attached to the plasma membrane by the Glc-DAG anchor. The repat units of both WTA and LTA may further be modified by glycosyl residues and/or D-alanine esters, generating structural variations.

Reactions:
  di-trans,poly-cis-Undecaprenyl diphosphate => di-trans,poly-cis-Undecaprenyl phosphate. di-trans,poly-cis-Undecaprenyl diphosphate + H2O <=> di-trans,poly-cis-Undecaprenyl phosphate + Orthophosphate (R05627, EC 3.6.1.27). Catalysed by undecaprenyl-diphosphatase: HUN08_07855.
